One subsystem of Path2Models BMID000000140628, a genome-scale metabolic model of Burkholderia pseudomallei (strain 1106a): 38 reactions and 68 genes.
The model assigns no subsystems; reactions are grouped by the KEGG pathway of their KEGG reaction, so a group may be only a fragment of its pathway. Arrows are two-way because the pipeline did not curate directions.

1. GDP-mannose 4,6-hydro-lyase (GDP-4-dehydro-6-deoxy-D-mannose-forming), EC 4.2.1.47
   H2O + GDP-4-dehydro-6-deoxy-alpha-D-mannose(2-) <-> GDP-alpha-D-mannose  (intracellular)
   Genes: BURPS1106A_3279 or BURPS1106A_A2295 or MetaCyc_GHVF_6377_MONOMER

2. GTP:alpha-D-mannose-1-phosphate guanylyltransferase, EC 2.7.7.13
   H(+) + GTP + alpha-D-mannose 1-phosphate(2-) <-> diphosphate(3-) + GDP-alpha-D-mannose  (intracellular)
   Genes: BURPS1106A_0644 or BURPS1106A_3293 or BURPS1106A_A2487 or MetaCyc_GHVF_6569_MONOMER or MetaCyc_GHVF_643_MONOMER or MetaCyc_GHVF_3293_MONOMER

3. GDP:D-mannose-1-phosphate guanylyltransferase, EC 2.7.7.22
   H(+) + GDP-alpha-D-mannose + phosphate <-> H(+) + GDP(2-) + alpha-D-mannose 1-phosphate(2-)  (intracellular)
   Genes: BURPS1106A_0644 or BURPS1106A_3293 or BURPS1106A_A2487 or MetaCyc_GHVF_6569_MONOMER or MetaCyc_GHVF_643_MONOMER or MetaCyc_GHVF_3293_MONOMER

4. D-mannose 6-phosphate 1,6-phosphomutase, EC 5.4.2.8
   alpha-D-mannose 1-phosphate(2-) <-> D-mannopyranose 6-phosphate(2-)  (intracellular)
   Genes: BURPS1106A_3119 or MetaCyc_GHVF_3119_MONOMER

5. D-mannose-6-phosphate aldose-ketose-isomerase, EC 5.3.1.8
   beta-D-fructofuranose 6-phosphate(2-) <-> D-mannopyranose 6-phosphate(2-)  (intracellular)
   Genes: BURPS1106A_0644 or BURPS1106A_3293 or BURPS1106A_A0305 or BURPS1106A_A2487 or MetaCyc_GHVF_6569_MONOMER

6. UTP:alpha-D-glucose-1-phosphate uridylyltransferase, EC 2.7.7.9
   H(+) + diphosphate(3-) + UDP-D-glucose(2-) <-> H(+) + UTP (3-) + alpha-D-glucose 1-phosphate(2-)  (intracellular)
   Genes: BURPS1106A_1690 or BURPS1106A_3248 or BURPS1106A_A2283 or MetaCyc_GHVF_6365_MONOMER or MetaCyc_GHVF_1691_MONOMER or MetaCyc_GHVF_3248_MONOMER

7. alpha-D-Glucose 1-phosphate 1,6-phosphomutase, EC 5.4.2.10, 5.4.2.2, 5.4.2.5, 5.4.2.6, 5.4.2.8
   alpha-D-glucose 6-phosphate(2-) <-> alpha-D-glucose 1-phosphate(2-)  (intracellular)
   Genes: BURPS1106A_3119 or MetaCyc_GHVF_3119_MONOMER

8. CTP:alpha-D-glucose-1-phosphate cytidylyltransferase, EC 2.7.7.33
   H(+) + diphosphate(3-) + CDP-D-glucose(2-) <-> H(+) + CTP(3-) + alpha-D-glucose 1-phosphate(2-)  (intracellular)
   Genes: BURPS1106A_A0568 or MetaCyc_GHVF_4654_MONOMER

9. UDP-glucose:alpha-D-galactose-1-phosphate uridylyltransferase, EC 2.7.7.12
   alpha-D-galactose 1-phosphate(2-) + UDP-D-glucose(2-) <-> alpha-D-glucose 1-phosphate(2-) + UDP-alpha-D-galactose  (intracellular)

10. UDP-glucose 4-epimerase, EC 5.1.3.2
   UDP-D-glucose(2-) <-> UDP-alpha-D-galactose  (intracellular)
   Genes: BURPS1106A_3124 or BURPS1106A_3129 or BURPS1106A_3134 or MetaCyc_GHVF_3124_MONOMER

11. UTP:N-acetyl-alpha-D-glucosamine-1-phosphate uridylyltransferase, EC 2.7.7.23
   H(+) + diphosphate(3-) + UDP-N-acetyl-alpha-D-glucosamine(2-) <-> H(+) + UTP (3-) + N-acetyl-alpha-D-glucosamine 1-phosphate(2-)  (intracellular)
   Genes: BURPS1106A_0337 or MetaCyc_GHVF_338_MONOMER

12. Acetyl-CoA:D-glucosamine-1-phosphate N-acetyltransferase, EC 2.3.1.157
   H(+) + CoA + N-acetyl-alpha-D-glucosamine 1-phosphate(2-) <-> acetyl-CoA(4-) + alpha-D-glucosamine 1-phosphate(1-)  (intracellular)
   Genes: BURPS1106A_0337 or MetaCyc_GHVF_338_MONOMER

13. acetyl-CoA:D-glucosamine-6-phosphate N-acetyltransferase, EC 2.3.1.4
   H(+) + CoA + N-acetyl-D-glucosamine 6-phosphate <-> acetyl-CoA(4-) + 2-ammonio-2-deoxy-D-glucopyranose 6-phosphate(1-)  (intracellular)
   Genes: BURPS1106A_0552

14. L-glutamine:D-fructose-6-phosphate isomerase (deaminating), EC 2.6.1.16
   L-glutamine zwitterion + beta-D-fructofuranose 6-phosphate(2-) <-> 2-ammonio-2-deoxy-D-glucopyranose 6-phosphate(1-) + L-glutamate  (intracellular)
   Genes: BURPS1106A_0336 or BURPS1106A_1458 or BURPS1106A_A2740 or MetaCyc_GHVF_6822_MONOMER or MetaCyc_GHVF_336_MONOMER or MetaCyc_GHVF_1459_MONOMER

15. N-Acetyl-D-glucosamine-6-phosphate amidohydrolase, EC 3.5.1.25
   H2O + N-acetyl-D-glucosamine 6-phosphate <-> acetate + 2-ammonio-2-deoxy-D-glucopyranose 6-phosphate(1-)  (intracellular)
   Genes: BURPS1106A_0552 or MetaCyc_GHVF_551_MONOMER

16. Chitin amidohydrolase, EC 3.5.1.41
   H2O + chitin <-> acetate + chitosan  (intracellular)
   Genes: BURPS1106A_2432

17. D-Glucosamine 1-phosphate 1,6-phosphomutase, EC 5.4.2.10, 5.4.2.2
   alpha-D-glucosamine 1-phosphate(1-) <-> 2-ammonio-2-deoxy-D-glucopyranose 6-phosphate(1-)  (intracellular)
   Genes: BURPS1106A_1514 or MetaCyc_GHVF_1515_MONOMER

18. D-glucosamine-6-phosphate aminohydrolase (ketol isomerizing), EC 3.5.99.6
   H2O + 2-ammonio-2-deoxy-D-glucopyranose 6-phosphate(1-) <-> NH4(+) + beta-D-fructofuranose 6-phosphate(2-)  (intracellular)
   Genes: BURPS1106A_0336 or BURPS1106A_1458 or BURPS1106A_A2740

19. alpha-D-Glucose 6-phosphate ketol-isomerase, EC 5.3.1.9
   beta-D-fructofuranose 6-phosphate(2-) <-> alpha-D-glucose 6-phosphate(2-)  (intracellular)
   Genes: BURPS1106A_2347 or MetaCyc_GHVF_2347_MONOMER

20. ATP:alpha-D-glucose 6-phosphotransferase, EC 2.7.1.1, 2.7.1.2
   H(+) + alpha-D-glucose 6-phosphate(2-) + ADP <-> ATP + alpha-D-glucose  (intracellular)
   Genes: BURPS1106A_3055

21. Polyphosphate:D-glucose 6-phosphotransferase, EC 2.7.1.63
   an oligophosphate + alpha-D-glucose <-> an oligophosphate + alpha-D-glucose 6-phosphate(2-)  (intracellular)
   Genes: BURPS1106A_3055

22. ATP:D-fructose 6-phosphotransferase, EC 2.7.1.1, 2.7.1.4
   H(+) + ADP + beta-D-fructofuranose 6-phosphate(2-) <-> beta-D-fructofuranose + ATP  (intracellular)
   Genes: BURPS1106A_0347 or BURPS1106A_0873 or MetaCyc_GHVF_6741_MONOMER or MetaCyc_GHVF_347_MONOMER

23. UDP-N-acetyl-D-glucosamine 2-epimerase, EC 3.2.1.-, 3.2.1.183, 5.1.3.14
   H2O + UDP-N-acetyl-alpha-D-glucosamine(2-) <-> H(+) + UDP + N-acetyl-alpha-D-mannosamine  (intracellular)
   Genes: BURPS1106A_A2748

24. UDP-4-deoxy-4-formamido-L-arabinose:undecaprenyl-phosphate 4-deoxy-4-formamido-L-arabinosyltransferase, EC 2.4.2.-, 2.7.8.30, 2.7.8.-
   UDP-4-deoxy-4-formamido-beta-L-arabinose + ditrans,octacis-undecaprenyl phosphate <-> 4-deoxy-4-formamido-alpha-L-arabinopyranosyl di-trans,octa-cis-undecaprenyl phosphate + UDP  (intracellular)
   Genes: BURPS1106A_2276

25. UDP-N-acetyl-D-glucosamine 2-epimerase, EC 5.1.3.14
   UDP-N-acetyl-alpha-D-glucosamine(2-) <-> UDP-N-acetyl-alpha-D-mannosamine  (intracellular)
   Genes: BURPS1106A_A2748 or MetaCyc_GHVF_6830_MONOMER

26. Phosphoenolpyruvate:UDP-N-acetyl-D-glucosamine 1-carboxyvinyl-transferase, EC 2.5.1.7
   UDP-N-acetyl-alpha-D-glucosamine(2-) + phosphoenolpyruvate <-> UDP-N-acetyl-3-O-(1-carboxylatovinyl)-alpha-D-glucosamine + phosphate  (intracellular)
   Genes: BURPS1106A_3726 or BURPS1106A_A1358 or MetaCyc_GHVF_5441_MONOMER or MetaCyc_GHVF_3727_MONOMER

27. UDP-N-acetylmuramate:NADP+ oxidoreductase, EC 1.1.1.158
   H(+) + NADH(2-) + UDP-N-acetyl-3-O-(1-carboxylatovinyl)-alpha-D-glucosamine <-> UDP-N-acetyl-alpha-D-muramate + NAD(+)  (intracellular)
   Genes: BURPS1106A_0920

28. UDP-glucose:NAD+ 6-oxidoreductase, EC 1.1.1.22
   H2O + UDP-D-glucose(2-) + 2 NAD(+) <-> 3 H(+) + 2 NADH(2-) + UDP-alpha-D-glucuronate(3-)  (intracellular)
   Genes: BURPS1106A_2941 or BURPS1106A_A2484 or MetaCyc_GHVF_6566_MONOMER or MetaCyc_GHVF_2941_MONOMER

29. CDP-4-dehydro-3,6-dideoxy-D-glucose:NAD+ 3-oxydoreductase, EC 1.17.1.1
   H(+) + NADH(2-) + CDP-4-dehydro-6-deoxy-D-glucose(2-) <-> CDP-4-dehydro-3,6-dideoxy-D-glucose(2-) + H2O + NAD(+)  (intracellular)
   Genes: BURPS1106A_0997 or BURPS1106A_A0570

30. CDP-4-dehydro-3,6-dideoxy-D-glucose:NADP+ 3-oxydoreductase, EC 1.17.1.1
   H(+) + CDP-4-dehydro-6-deoxy-D-glucose(2-) + NADPH <-> CDP-4-dehydro-3,6-dideoxy-D-glucose(2-) + H2O + NADP(+)  (intracellular)
   Genes: BURPS1106A_0997 or BURPS1106A_A0570

31. UDP-N-acetylmuramate:NADP+ oxidoreductase, EC 1.1.1.158
   H(+) + UDP-N-acetyl-3-O-(1-carboxylatovinyl)-alpha-D-glucosamine + NADPH <-> NADP(+) + UDP-N-acetyl-alpha-D-muramate  (intracellular)
   Genes: BURPS1106A_0920 or MetaCyc_GHVF_919_MONOMER

32. GDP-6-deoxy-D-mannose:NADP+ 4-oxidoreductase, EC 1.1.1.187, 1.1.1.281
   H(+) + GDP-4-dehydro-6-deoxy-alpha-D-mannose(2-) + NADPH <-> GDP-6-deoxy-alpha-D-mannose + NADP(+)  (intracellular)
   Genes: MetaCyc_GHVF_3279_MONOMER

33. chitobiose N-acetylglucosaminohydrolase, EC 3.2.1.52
   N,N'-diacetylchitobiose + H2O <-> 2 N-acetyl-D-glucosamine  (intracellular)
   Genes: BURPS1106A_0556 or BURPS1106A_1651 or BURPS1106A_2835 or MetaCyc_GHVF_2835_MONOMER

34. D-Mannitol:NAD+ 2-oxidoreductase, EC 3.2.1.14
   H2O + chitin <-> N-acetyl-D-glucosamine + chitin  (intracellular)
   Genes: BURPS1106A_1962

35. [1,4-(N-Acetyl-beta-D-glucosaminyl)]n glycanohydrolase, EC 3.2.1.14
   H2O + chitin <-> N-acetyl-D-glucosaminide + chitin  (intracellular)
   Genes: BURPS1106A_1962

36. Protein-N(pai)-phosphohistidine:sugar N(pai)-phosphotransferase, EC 2.7.1.69
   2 H(+) + N-acetyl-D-glucosamine 6-phosphate + Protein histidine <-> N-acetyl-D-glucosamine + Protein N(pi)-phospho-L-histidine  (intracellular)
   Genes: BURPS1106A_0555

37. CDPglucose 4,6-hydro-lyase, EC 4.2.1.45
   CDP-4-dehydro-6-deoxy-D-glucose(2-) + H2O <-> CDP-D-glucose(2-)  (intracellular)
   Genes: BURPS1106A_A0569 or MetaCyc_GHVF_4655_MONOMER

38. N-acetylmuramate 6-phosphate hydro-lyase (N-acetyl-D-glucosamine 6-phosphate forming), EC 4.2.1.126
   (R)-lactate + N-acetyl-D-glucosamine 6-phosphate <-> N-acetyl-beta-muramate 6-phosphate + H2O  (intracellular)

Genes: BURPS1106A_2347, MetaCyc_GHVF_2347_MONOMER, BURPS1106A_3119, MetaCyc_GHVF_3119_MONOMER, BURPS1106A_3055, BURPS1106A_1690, BURPS1106A_3248, BURPS1106A_A2283, MetaCyc_GHVF_6365_MONOMER, MetaCyc_GHVF_1691_MONOMER, MetaCyc_GHVF_3248_MONOMER, BURPS1106A_2941, BURPS1106A_A2484, MetaCyc_GHVF_6566_MONOMER, MetaCyc_GHVF_2941_MONOMER, BURPS1106A_0347, BURPS1106A_0873, MetaCyc_GHVF_6741_MONOMER, MetaCyc_GHVF_347_MONOMER, BURPS1106A_0644, BURPS1106A_3293, BURPS1106A_A0305, BURPS1106A_A2487, MetaCyc_GHVF_6569_MONOMER, BURPS1106A_3279, BURPS1106A_A2295, MetaCyc_GHVF_6377_MONOMER, MetaCyc_GHVF_643_MONOMER, MetaCyc_GHVF_3293_MONOMER, BURPS1106A_3124, BURPS1106A_3129, BURPS1106A_3134, MetaCyc_GHVF_3124_MONOMER, BURPS1106A_0336, BURPS1106A_1458, BURPS1106A_A2740, MetaCyc_GHVF_6822_MONOMER, MetaCyc_GHVF_336_MONOMER, MetaCyc_GHVF_1459_MONOMER, BURPS1106A_A0568, MetaCyc_GHVF_4654_MONOMER, BURPS1106A_0337, MetaCyc_GHVF_338_MONOMER, BURPS1106A_A2748, BURPS1106A_0552, MetaCyc_GHVF_551_MONOMER, BURPS1106A_1514, MetaCyc_GHVF_1515_MONOMER, BURPS1106A_2276, MetaCyc_GHVF_6830_MONOMER, BURPS1106A_3726, BURPS1106A_A1358, MetaCyc_GHVF_5441_MONOMER, MetaCyc_GHVF_3727_MONOMER, BURPS1106A_0920, MetaCyc_GHVF_919_MONOMER, BURPS1106A_0556, BURPS1106A_1651, BURPS1106A_2835, MetaCyc_GHVF_2835_MONOMER, BURPS1106A_1962, BURPS1106A_2432, BURPS1106A_0555, BURPS1106A_A0569, MetaCyc_GHVF_4655_MONOMER, BURPS1106A_0997, BURPS1106A_A0570, MetaCyc_GHVF_3279_MONOMER

Subsystem: Amino sugar and nucleotide sugar metabolism